# Cardiolipin Biosynthesis CL(13:0/16:0/i-17:0/a-25:0) (SMP0195167)

Organism: Homo sapiens
Category: Metabolite Pathway / Metabolic

## Summary
Cardiolipin (CL) is an important component of the inner mitochondrial membrane where it constitutes about 20% of the total lipid composition. It is essential for the optimal function of numerous enzymes that are involved in mitochondrial energy metabolism (Wikipedia). Cardiolipin biosynthesis occurs mainly in the mitochondria, but there also exists an alternative synthesis route for CDP-diacylglycerol that takes place in the endoplasmic reticulum. This second route may supplement this pathway. All membrane-localized enzymes are coloured dark green in the image. First, dihydroxyacetone phosphate (or glycerone phosphate) from glycolysis is used by the cytosolic enzyme glycerol-3-phosphate dehydrogenase [NAD(+)] to synthesize sn-glycerol 3-phosphate. Second, the mitochondrial outer membrane enzyme glycerol-3-phosphate acyltransferase esterifies an acyl-group to the sn-1 position of sn-glycerol 3-phosphate to form 1-acyl-sn-glycerol 3-phosphate (lysophosphatidic acid or LPA). Third, the enzyme 1-acyl-sn-glycerol-3-phosphate acyltransferase converts LPA into phosphatidic acid (PA or 1,2-diacyl-sn-glycerol 3-phosphate) by esterifying an acyl-group to the sn-2 position of the glycerol backbone. PA is then transferred to the inner mitochondrial membrane to continue cardiolipin synthesis. Fourth, magnesium-dependent phosphatidate cytidylyltransferase catalyzes the conversion of PA into CDP-diacylglycerol. Fifth, CDP-diacylglycerol--glycerol-3-phosphate 3-phosphatidyltransferase synthesizes phosphatidylglycerophosphate (PGP). Sixth, phosphatidylglycerophosphatase and protein-tyrosine phosphatase dephosphorylates PGP to form phosphatidylglycerol (PG). Last, cardiolipin synthase catalyzes the synthesis of cardiolipin by transferring a phosphatidyl group from a second CDP-diacylglycerol to PG. It requires a divalent metal cation cofactor.

## Reactions among these elements
1. Dihydroxyacetone phosphate + NADH => Glycerol 3-phosphate + NAD; catalyst: Glycerol-3-phosphate dehydrogenase [NAD(+)], cytoplasmic (GPD1)

## Proteins
Glycerol-3-phosphate dehydrogenase [NAD(+)], cytoplasmic (GPD1, P21695); 1-Acyl-sn-glycerol-3-phosphate acyltransferase epsilon (AGPAT5, Q9NUQ2); Phosphatidate cytidylyltransferase 2 (CDS2, O95674); CDP-diacylglycerol--glycerol-3-phosphate 3-phosphatidyltransferase, mitochondrial (PGS1, Q32NB8); Phosphatidylglycerophosphatase and protein-tyrosine phosphatase 1 (PTPMT1, Q8WUK0); Cardiolipin synthase (CRLS1, Q9UJA2); Glycerol-3-phosphate acyltransferase

## Genes in the diagram
GPAM

## Metabolites
CDP-DG(i-17:0/a-25:0); Coenzyme A; Cytidine monophosphate; Cytidine triphosphate; Dihydroxyacetone phosphate; Glycerol 3-phosphate; Hydrogen Ion; NAD; NADH; PG(16:0/16:0); Phosphate; Pyrophosphate; Tridecanoyl-CoA; Water

## References
PMID 16678169, PMID 21173190, PMID 22409430, PMID 18238778, PMID 16460752, PMID 24549054, PMID 7772607, PMID 14702039, PMID 17974005